Organism: Bos taurus
Category: Metabolic
Propagated by homology from PW021600

Summary:
A triglyceride (TG, triacylglycerol, TAG, or triacylglyceride) is an ester derived from glycerol and three fatty acids. Triglycerides are the main constituents of body fat in humans and other animals, as well as vegetable fat. They are also present in the blood to enable the bidirectional transference of adipose fat and blood glucose from the liver, and are a major component of human skin oils (Wikipedia). De novo biosynthesis of triglycerides is also known as the phosphatidic acid pathway, and it is mainly associated with the liver and adipose tissue. All membrane-localized enzymes are coloured dark green in the image. First, dihydroxyacetone phosphate (or glycerone phosphate) from glycolysis is used by the cytosolic enzyme glycerol-3-phosphate dehydrogenase [NAD(+)] to synthesize sn-glycerol 3-phosphate. Second, the mitochondrial outer membrane enzyme glycerol-3-phosphate acyltransferase esterifies an acyl-group to the sn-1 position of sn-glycerol 3-phosphate to form 1-acyl-sn-glycerol 3-phosphate (lysophosphatidic acid or LPA). The next three steps are localized to the endoplasmic reticulum membrane. The enzyme 1-acyl-sn-glycerol-3-phosphate acyltransferase converts LPA into phosphatidic acid (1,2-diacyl-sn-glycerol 3-phosphate) by esterifying an acyl-group to the sn-2 position of the glycerol backbone. Next, magnesium-dependent phosphatidate phosphatase catalyzes the conversion of phosphatidic acid into diacylglycerol. Last, the enzyme diacylglycerol O-acyltransferase synthesizes triacylglycerol from diacylglycerol and a fatty acyl-CoA.

Reactions and transport:
1. NADH + Dihydroxyacetone phosphate + Hydrogen Ion => NAD + Glycerol 3-phosphate; catalysed by Glycerol-3-phosphate dehydrogenase [NAD(+)], cytoplasmic (GPD1)
2. Myristoleoyl-CoA + Glycerol 3-phosphate => Coenzyme A + LPA(14:1(9Z)/0:0); catalysed by Dihydroxyacetone phosphate acyltransferase (GNPAT)
3. Transport: LPA(14:1(9Z)/0:0) [Mitochondrial Outer Membrane] => LPA(14:1(9Z)/0:0) [Endoplasmic Reticulum Membrane]
4. Eicosanoyl-CoA + LPA(14:1(9Z)/0:0) => Coenzyme A + PA(14:1(9Z)/20:0); catalysed by 1-acyl-sn-glycerol-3-phosphate acyltransferase alpha (AGPAT1)
5. PA(14:1(9Z)/20:0) + Water => DG(14:1(9Z)/20:0/0:0) + Phosphate; catalysed by Lipin 1 (LPIN1)
6. DG(14:1(9Z)/20:0/0:0) + Erucoyl-CoA => Coenzyme A + TG(14:1(9Z)/20:0/22:1(13Z)); catalysed by Diacylglycerol O-acyltransferase 1 (DGAT1)

Linked pathways:
Glycolysis via Dihydroxyacetone phosphate

Proteins:
Glycerol-3-phosphate dehydrogenase [NAD(+)], cytoplasmic (GPD1, Q5EA88); Dihydroxyacetone phosphate acyltransferase (GNPAT, A4IF87); Lipin 1 (LPIN1, E1BPE8); Diacylglycerol O-acyltransferase 1 (DGAT1, Q8MK44); 1-acyl-sn-glycerol-3-phosphate acyltransferase alpha (AGPAT1, Q95JH2)

Metabolites:
Coenzyme A; DG(14:1(9Z)/20:0/0:0); Dihydroxyacetone phosphate; Eicosanoyl-CoA; Erucoyl-CoA; Glycerol 3-phosphate; Hydrogen Ion; LPA(14:1(9Z)/0:0); Myristoleoyl-CoA; NAD; NADH; PA(14:1(9Z)/20:0); Phosphate; TG(14:1(9Z)/20:0/22:1(13Z)); Water

References:
PMID 8944226

Pathway: De Novo Triacylglycerol Biosynthesis TG(14:1(9Z)/20:0/22:1(13Z)) (SMP0073349, PW074365)